One subsystem of 210.7960 (emmamglass/ProbioticsAndWomensHealth), a genome-scale metabolic model of Helicobacter pylori: 8 reactions and 6 genes.
The model file names no subsystems; reactions are grouped by the subsystem or pathway that their identifiers have in BiGG, VMH, KEGG or MetaCyc, so a group may be only a fragment of its pathway.
The model names genes by KEGG entries, such as hhp:HPSH112_02995. These are probably homologs, not this organism's own genes.

1. GTP 7,8-8,9-dihydrolase (diphosphate-forming), EC 3.5.4.25
   3 H2O + GTP -> 2,5-Diamino-6-(5'-phosphoribosylamino)-4-pyrimidineone + PPi + Formate + 3 H+  (cytosol)
   Genes: hhp:HPSH112_02995 or hpi:hp908_0818

2. 2,5-Diamino-6-hydroxy-4-(5-phosphoribosylamino)-pyrimidine 2-aminohydrolase, EC 3.5.4.26
   H2O + H+ + 2,5-Diamino-6-(5'-phosphoribosylamino)-4-pyrimidineone -> 5-Amino-6--5-phosphoribosylaminouracil + NH3  (cytosol)
   Genes: hca:HPPC18_07075

3. 5-Amino-6-(5-Phosphoribitylamino)Uracil:Nadp+ 1'-Oxidoreductase, EC 1.1.1.193
   5-Amino-6--5-phosphoribitylaminouracil + NADP <-> NADPH + H+ + 5-Amino-6--5-phosphoribosylaminouracil  (cytosol)
   Genes: hca:HPPC18_07075

4. 3,4-Dihydroxy-2-butanone 4-phosphate synthase, EC 4.1.99.12
   D-Ribulose5-phosphate -> Formate + H+ + 3-4-dihydroxy-2-butanone4-phosphate  (cytosol)
   Genes: hpi:hp908_0818

5. 5-amino-6-(D-ribitylamino)uracil butanedionetransferase, EC 2.5.1.78
   3-4-dihydroxy-2-butanone4-phosphate + 4--1-D-Ribitylamino-5-aminouracil -> 2 H2O + Phosphate + H+ + 6-7-Dimethyl-8--1-D-ribityllumazine  (cytosol)
   Genes: heq:HPF32_0002

6. 6,7-Dimethyl-8-(1-D-ribityl)lumazine:6,7-dimethyl-8-(1-D-ribityl), EC 2.5.1.9
   2 6-7-Dimethyl-8--1-D-ribityllumazine + H+ -> Riboflavin + 4--1-D-Ribitylamino-5-aminouracil  (cytosol)
   Genes: hph:HPLT_08130

7. ATP:riboflavin 5'-phosphotransferase, EC 2.7.1.26
   ATP + Riboflavin <-> ADP + FMN  (cytosol)
   Genes: hpj:jhp_0338

8. ATP:FMN adenylyltransferase, EC 2.7.7.2
   ATP + FMN -> PPi + FAD  (cytosol)
   Genes: hpj:jhp_0338

Genes: hph:HPLT_08130, hhp:HPSH112_02995, hpi:hp908_0818, hpj:jhp_0338, heq:HPF32_0002, hca:HPPC18_07075

Subsystem: Riboflavin metabolism